2'-deoxy-alpha-D-ribose 1-phosphate degradation in an organism or community that the file does not name
Subsystem of GCA_036503815.1 (dienerlab/2026_strain_course), a genome-scale metabolic model of an organism or community that the file does not name. It holds 6 reactions and 8 genes.

- Ribose 1-phosphate <=> ribose-5-phosphate in the cytosol. D-Ribose 1,5-phosphomutase (EC 5.4.2.2), encoded by AP027764_1_1757 or AP027764_1_1772 or AP027764_1_3145 or AP027764_1_3845.
- NAD + CoA + Butanal <=> H+ + NADH + Butyryl-CoA in the cytosol. butanal:NAD+ oxidoreductase (CoA-acylating) (EC 1.2.1.10), encoded by AP027764_1_1362 or AP027764_1_2605 or AP027764_1_3460.
- deoxyribose-1-phosphate <=> deoxyribose-5-phosphate in the cytosol. 2-Deoxy-D-ribose 1-phosphate 1,5-phosphomutase (EC 5.4.2.7), encoded by AP027764_1_3845.
- deoxyribose-5-phosphate <=> Acetaldehyde + Glyceraldehyde3-phosphate in the cytosol. 2-deoxy-D-ribose-5-phosphate acetaldehyde-lyase (D-glyceraldehyde-3-phosphate-forming) (EC 4.1.2.4), encoded by AP027764_1_3847.
- NAD + CoA + Acetaldehyde <=> H+ + NADH + Acetyl-CoA in the cytosol. acetaldehyde:NAD+ oxidoreductase (CoA-acetylating) (EC 1.2.1.10), encoded by AP027764_1_1362 or AP027764_1_2605 or AP027764_1_3460.
- Ribose 1-phosphate <=> alpha-D-Ribose 5-phosphate in the cytosol. D-Ribose 1,5-phosphomutase (EC 5.4.2.2), encoded by AP027764_1_1757 or AP027764_1_1772 or AP027764_1_3145 or AP027764_1_3845.